1871012.0 (lanl/friendlyNets), a genome-scale metabolic model of Mobilibacterium timonense: subsystems with one or two reactions
The model file names no subsystems; reactions are grouped by the subsystem or pathway that their identifiers have in BiGG, VMH, KEGG or MetaCyc, so a group may be only a fragment of its pathway.

- NADP + (S)-3-Hydroxybutyryl-CoA <-> NADPH + Acetoacetyl-CoA + H+ in the cytosol. (S)-3-Hydroxybutanoyl-CoA:NADP+ oxidoreductase (EC 1.1.1.157), encoded by MBM6989965.1.
- 4-Carboxymuconolactone + H+ -> 3-oxoadipate-enol-lactone + CO2 in the cytosol. 4-Carboxymuconolactone carboxy-lyase (EC 4.1.1.44), encoded by MBM6991271.1.
Subsystem: Benzoate degradation

- L-Lysine + H+ -> Cadaverine + CO2 in the cytosol. L-lysine carboxy-lyase (cadaverine-forming) (EC 4.1.1.18), encoded by MBM6990089.1.
- 2-Oxo-6-aminocaproate -> delta1-Piperideine-2-carboxylate + H2O + H+ in the cytosol. 6-Amino-2-oxohexanoate cyclation, no gene assigned.
Subsystem: Lysine degradation

- S-Ribosylhomocysteine -> Homocysteine + 4-5-dihydroxy-2-3-pentanedione in the cytosol. S-ribosylhomocysteine lyase (EC 4.4.1.21), encoded by MBM6990397.1.
Subsystem: S-adenosyl-L-methionine cycle I

- D-Lyxulose + ATP -> D-Xylulose5-phosphate + ADP + H+ in the cytosol. ATP:D-xylulose 5-phosphotransferase (EC 2.7.1.17), encoded by MBM6990593.1 or MBM6990770.1.
- L-Lyxitol + NADP <-> L-Arabinose + NADPH + H+ in the cytosol. L-Arabitol:NADP+ 1-oxidoreductase (EC 1.1.1.21), encoded by MBM6991021.1.
Subsystem: Pentose and glucuronate interconversions

- H2O + PPi -> 2 Phosphate + H+ in the cytosol. diphosphate phosphohydrolase (EC 3.6.1.1), encoded by MBM6990142.1.
Subsystem: (aminomethyl)phosphonate degradation

- Riboflavin + ATP -> FMN + ADP + H+ in the cytosol. ATP:riboflavin 5'-phosphotransferase (EC 2.7.1.26), encoded by MBM6990853.1.
- ATP + FMN -> PPi + FAD in the cytosol. ATP:FMN adenylyltransferase (EC 2.7.7.2), encoded by MBM6990853.1.
Subsystem: Riboflavin metabolism

- Sedoheptulose 1,7-bisphosphate <-> D-Erythrose4-phosphate + Glycerone-phosphate in the cytosol. Sedoheptulose 1,7-bisphosphate D-glyceraldehyde-3-phosphate-lyase (EC 4.1.2.-, 4.1.2.13), encoded by MBM6991641.1.
- D-fructose-6-phosphate + Glyceraldehyde3-phosphate <-> D-Xylulose5-phosphate + D-Erythrose4-phosphate in the cytosol. D-Fructose 6-phosphate:D-glyceraldehyde-3-phosphate glycolaldehyde transferase (EC 2.2.1.1), encoded by MBM6991369.1 or MBM6991370.1.
Subsystem: Carbon fixation in photosynthetic organisms

- L-Inositol + NAD <-> 2-Inosose + NADH + H+ in the cytosol. myo-Inositol:NAD+ 2-oxidoreductase (EC 1.1.1.18), encoded by MBM6990299.1.
- ATP + D-Glucose -> ADP + H+ + D-glucose-6-phosphate in the cytosol. ATP:D-glucose 6-phosphotransferase (EC 2.7.1.1, 2.7.1.2), encoded by MBM6991533.1.
Subsystem: Streptomycin biosynthesis

- Lipoate + ATP -> Lipoyl-AMP + PPi in the cytosol. ATP:lipoate adenylyltransferase (EC 2.7.7.63), encoded by MBM6991577.1.
- (R)-Lipoic acid + ATP -> PPi + Lipoyl-AMP in the cytosol. ATP:lipoate adenylyltransferase (EC 2.7.7.63), encoded by MBM6991577.1.
Subsystem: Lipoic acid metabolism

- DKHP <-> 3-Oxopropanoate + Glycerone-phosphate in the cytosol. 2-Deoxy-5-keto-D-gluconic acid 6-phosphate Dihydroxyacetone phosphate-lyase (EC 4.1.2.29), encoded by MBM6990468.1.
Subsystem: Inositol phosphate metabolism

- tRNA(Pro) + ATP + L-Proline -> L-Prolyl-tRNA(Pro) + PPi + AMP + 2 H+ in the cytosol. L-Proline:tRNA(Pro) ligase (AMP-forming) (EC 6.1.1.15), encoded by MBM6990040.1.
Subsystem: Aminoacyl-tRNA biosynthesis

- Farnesyldiphosphate + Isopentenyldiphosphate -> trans,trans,cis-Geranylgeranyl diphosphate + PPi + H+ in the cytosol. Farnesyl diphosphate:Isopentenyl diphosphate farnesyl cistransferase (EC 2.5.1.-), encoded by MBM6990840.1.
Subsystem: rubber biosynthesis

- D-fructose-1-phosphate <-> D-Glyceraldehyde + Glycerone-phosphate in the cytosol. D-Fructose 1-phosphate D-glyceraldehyde-3-phosphate-lyase (EC 4.1.2.13), encoded by MBM6991641.1.
- D-mannose-6-phosphate <-> D-Mannose1-phosphate in the cytosol. D-Mannose 6-phosphate 1,6-phosphomutase (EC 5.4.2.8), encoded by MBM6990307.1 or MBM6989847.1.
Subsystem: Fructose and mannose metabolism

- S-Adenosyl-L-methionine + UroporphyrinogenIII <-> Precorrin 1 + S-Adenosyl-homocysteine + H+ in the cytosol. S-adenosyl-L-methionine:uroporphyrinogen-III C-methyltransferase (EC 2.1.1.107), encoded by MBM6991173.1 or MBM6991175.1.
- S-Adenosyl-L-methionine + Precorrin 1 <-> S-Adenosyl-homocysteine + Precorrin 2 in the cytosol. S-adenosyl-L-methionine:precorrin-1 C-methyltransferase (EC 2.1.1.107), encoded by MBM6991173.1 or MBM6991175.1.
Subsystem: adenosylcobalamin biosynthesis II (aerobic)

- L-Alanine <-> D-Alanine in the cytosol. alanine racemase (EC 5.1.1.1), encoded by MBM6991552.1 or MBM6990366.1.
- ATP + 2 D-Alanine -> ADP + Phosphate + H+ + Ala-Ala in the cytosol. D-AlanineD-Alanine ligase (ADP-forming) (EC 6.3.2.4), encoded by MBM6991491.1.
Subsystem: D-Alanine metabolism

- D-Lactate + Ubiquinone-8 -> Pyruvate + Ubiquinol-8 in the cytosol. D-lactate dehydrogenase (EC 1.1.-.-, 1.1.2.4, 1.1.5.-), encoded by MBM6990270.1.
Subsystem: superpathway of methylglyoxal degradation

- Geranylgeranyl diphosphate + Isopentenyldiphosphate -> pendp + PPi + H+ in the cytosol. geranylgeranyl-diphosphate:isopentenyl-diphosphate transtransferase (EC 2.5.1.81), encoded by MBM6990080.1.
Subsystem: ophiobolin F biosynthesis

- (S)-Hydroxyhexanoyl-CoA + NAD <-> 3-Oxohexanoyl-CoA + NADH + H+ in the cytosol. (S)-Hydroxyhexanoyl-CoA:NAD+ oxidoreductase (EC 1.1.1.211, 1.1.1.35), encoded by MBM6989965.1.
Subsystem: Fatty acid elongation

- Selenide + H2O + ATP -> Selenophosphate + Phosphate + AMP + 2 H+ in the cytosol. ATP:selenide, water phosphotransferase (EC 2.7.9.3), encoded by MBM6990612.1.
Subsystem: Selenocompound metabolism

- S-Methyl-L-methionine + Homocysteine <-> 2 L-Methionine + H+ in the cytosol. S-methylmethionine homocysteine transmethylase (EC 2.1.1.10), encoded by MBM6990727.1.
Subsystem: L-methionine salvage from L-homocysteine

- ATP + CoA + ocdca -> strcoa + PPi + AMP + H+ in the cytosol. acyl-coenzyme A ligase (EC 6.2.1.3), encoded by MBM6990487.1 or MBM6990337.1 or MBM6989852.1 or MBM6989851.1 or MBM6990968.1.
- ATP + CoA + Myristic acid -> Myristoyl-CoA + PPi + AMP + H+ in the cytosol. acyl-coenzyme A ligase (EC 6.2.1.3), encoded by MBM6990487.1 or MBM6990337.1 or MBM6989852.1 or MBM6989851.1 or MBM6990968.1.
Subsystem: long-chain fatty acid activation

- beta-Alanine + NADH + 2 H+ <-> 3-Aminopropanal + H2O + NAD in the cytosol. 3-aminopropanal:NAD+ oxidoreductase (EC 1.2.1.-, 1.2.1.19, 1.2.1.3), encoded by MBM6990463.1 or MBM6990220.1.
Subsystem: beta-Alanine metabolism

- HMA + UDP-N-acetylglucosamine + H+ -> UDP-3-O-(beta-hydroxymyristoyl)-N-acetylglucosamine + ACP in the cytosol. (R)-3-Hydroxytetradecanoly-[acyl-carrier-protein]:UDP-N-acetyl-glucosamine 3-O-(3-hydroxytetradecanoyl)transferase (EC 2.3.1.129), encoded by MBM6990261.1.
Subsystem: Lipopolysaccharide biosynthesis

- Decanoate + ATP + ACP -> Decanoyl-ACP + PPi + AMP + H+ in the cytosol. acyl-[acyl-carrier-protein] synthetase  (n-C10:0) (EC 6.2.1.20), encoded by MBM6990261.1.
Subsystem: 9-decynoate biosynthesis

- ATP + Sedoheptulose7-phosphate -> ADP + H+ + Sedoheptulose 1,7-bisphosphate in the cytosol. ATP:Sedoheptulose 7-phosphate 1-phosphotransferase (EC 2.7.1.11), encoded by MBM6990553.1.
Subsystem: sedoheptulose bisphosphate bypass

- (2R,5Z)-4-methyl-5-[2-(phosphonatooxy)ethylidene]-2,5-dihydro-1,3-thiazole-2-carboxylate + 2 H+ + 4-Amino-2-methyl-5-diphosphomethylpyrimidine -> CO2 + PPi + Thiamine phosphate in the cytosol. thiamin phosphate synthase (EC 2.5.1.3), encoded by MBM6991560.1 or MBM6991461.1.
Subsystem: thiamine diphosphate biosynthesis I (E. coli)

- Adenylated-ThiS-Proteins + PPi -> ATP + C-terminal Gly-Gly residue in the cytosol. ATP:[ThiS] adenylyltransferase (EC 2.7.7.73, 2.7.7.M15), encoded by MBM6991464.1.
- C-terminal Gly-Gly residue + 2 H2O + H+ + (2R,5Z)-4-methyl-5-[2-(phosphonatooxy)ethylidene]-2,5-dihydro-1,3-thiazole-2-carboxylate -> Iminoglycine + C-terminal Gly-NH-CH(2)-C(O)SH residue + 1-deoxy-D-xylulose5-phosphate in the cytosol. thiazole synthase (EC 2.8.1.10), encoded by MBM6991463.1.
Subsystem: thiazole biosynthesis II (aerobic bacteria)

- NADPH + S-Adenosyl-L-methionine + L-Tyrosine <-> p-Cresol + NADP + L-Methionine + 5'-Deoxyadenosine + Iminoglycine in the cytosol. rxn42709_c0 (EC 4.1.99.19), encoded by MBM6991462.1.
Subsystem: thiazole biosynthesis I (facultative anaerobic bacteria)

- NAD + CoA + Pyruvate -> NADH + CO2 + Acetyl-CoA in the cytosol. pyruvate:NAD+ 2-oxidoreductase (CoA-acetylating) (EC 1.2.1.-, 1.2.1.M10, 1.2.4.1), encoded by MBM6991576.1.
Subsystem: pyruvate fermentation to acetate and lactate I

- H2O + H+ + 5-Methylthioadenosine -> 5'-Deoxy-5'-methylthioinosine + NH3 in the cytosol. S-methyl-5'-thioadenosine amidohydrolase (EC 3.5.4.31), encoded by MBM6991223.1.
Subsystem: S-methyl-5'-thioadenosine degradation III

- 1-Hydroxy-2-methyl-2-butenyl 4-diphosphate + Oxidized-flavodoxins + H2O <-> Reduced-flavodoxins + 2 H+ + 2-C-methyl-D-erythritol2-4-cyclodiphosphate in the cytosol. rxn43581_c0 (EC 1.17.7.3), encoded by MBM6990844.1.
Subsystem: methylerythritol phosphate pathway I

- Phosphate + Maltotetraose -> Glucose-1-phosphate + Amylotriose in the cytosol. maltodextrin phosphorylase (EC 2.4.1.1), encoded by MBM6990508.1.
Subsystem: glycogen degradation I

- 2-Amino-3-carboxymuconate semialdehyde -> H2O + Quinolinate in the cytosol. rxn02989, no gene assigned.
Subsystem: Tryptophan metabolism

- H2O2 + 2-Oxo-6-aminocaproate -> H2O + CO2 + 5-Aminopentanoate in the cytosol. RXN-8243, no gene assigned.
Subsystem: L-lysine degradation VII

- UDP-N-acetyl-D-mannosamine + Undecaprenyl diphospho N-acetyl-glucosamine -> N-Acetyl-beta-D-mannosaminyl-1,4-N-acetyl-D- glucosaminyldiphosphoundecaprenol + UDP in the cytosol. UDP-N-acetyl-D-mannosamine:N-acetyl-beta-D-glucosaminyldiphosphoundecaprenol beta-1,4-N-acetylmannosaminyltransferase (EC 2.4.1.187), no gene assigned.
Subsystem: poly(ribitol phosphate) wall teichoic acid biosynthesis I (B. subtilis)

- UDP-N-acetylglucosamine + Undecaprenylphosphate -> UMP + Undecaprenyl diphospho N-acetyl-glucosamine in the cytosol. UDP-N-acetyl-D-glucosamine:undecaprenyl-phosphate N-acetyl-D-glucosamine phosphotransferase (EC 2.7.8.33), no gene assigned.
Subsystem: enterobacterial common antigen biosynthesis

- L-Glutamine + ribose-5-phosphate + Glyceraldehyde3-phosphate -> 3 H2O + Phosphate + Pyridoxal phosphate + L-Glutamate + H+ in the cytosol. pyridoxal 5'-phosphate synthase (glutamine hydrolyzing) (EC 4.3.3.6), no gene assigned.
Subsystem: pyridoxal 5'-phosphate biosynthesis II

- ATP + L-Glutamate + UDP-N-acetylmuramoyl-L-alanine -> UDP-N-acetyl-alpha-D-muramoyl-L-alanyl-L-glutamate + ADP + Phosphate + H+ in the cytosol. rxn47267_c0 (EC 6.3.2.aa), no gene assigned.
- H2O + ATP + UDP-N-acetyl-alpha-D-muramoyl-L-alanyl-L-glutamate -> PPi + AMP + 2 H+ + UDP-N-acetylmuramoyl-L-alanyl-D-glutamate in the cytosol. rxn41387_c0 (EC 5.1.1.e), no gene assigned.
Subsystem: UDP-N-acetylmuramoyl-pentapeptide biosynthesis III (meso-diaminopimelate containing)

- Phosphate + Oxaloacetate -> Phosphoenolpyruvate + H2CO3 in the cytosol. phosphate:oxaloacetate carboxy-lyase (phosphorylating) (EC 4.1.1.31), no gene assigned.
Subsystem: mixed acid fermentation

- Dehydroalanine -> 2-iminiopropanoate in the cytosol. rxn41492_c0, no gene assigned.
- H2O + 2-iminiopropanoate -> NH3 + Pyruvate in the cytosol. rxn44493_c0, no gene assigned.
Subsystem: L-methionine biosynthesis I

- L-Cysteine -> H+ + H2S + Dehydroalanine in the cytosol. rxn47875_c0, no gene assigned.
Subsystem: L-cysteine degradation II

- ADP [cytosol] + Phosphate [cytosol] + 4 H+ [extracellular space] -> H2O [cytosol] + ATP [cytosol] + 3 H+ [cytosol]. coupling factors (F0, F1 and CF1) (EC 3.6.3.14, 7.1.2.2), no gene assigned.
Subsystem: ATP biosynthesis